One subsystem of BIN_15_SEED_model (celawson87/reverseEcology), a genome-scale metabolic model of an organism or community that the file does not name: 11 reactions and 14 genes.
The model file names no subsystems; reactions are grouped by the subsystem or pathway that their identifiers have in BiGG, VMH, KEGG or MetaCyc, so a group may be only a fragment of its pathway.

1. (S)-3-Hydroxyisobutyryl-CoA hydro-lyase, EC 4.2.1.17
   Methacrylyl-CoA + H2O <=> (S)-3-Hydroxyisobutyryl-CoA  (cytosol_0)
   Genes: kb|g.261670.CDS.916 or (kb|g.261670.CDS.590 or kb|g.261670.CDS.1700 or kb|g.261670.CDS.401 or kb|g.261670.CDS.702 or kb|g.261670.CDS.1153)

2. (2S,3S)-3-hydroxy-2-methylbutanoyl-CoA:NAD+ oxidoreductase, EC 1.1.1.35
   2-methyl-3-hydroxy-butyryl-CoA + NAD <=> H+ + 2-Methylacetoacetyl-CoA + NADH  (cytosol_0)
   Genes: unknown gene and (kb|g.261670.CDS.542 or kb|g.261670.CDS.405)

3. Propanoyl-CoA:acetyl-CoA C-acyltransferase, EC 2.3.1.16
   Propionyl-CoA + Acetyl-CoA <=> 2-Methylacetoacetyl-CoA + CoA  (cytosol_0)
   Genes: kb|g.261670.CDS.1212 or kb|g.261670.CDS.74 or kb|g.261670.CDS.235

4. L-Leucine:2-oxoglutarate aminotransferase, EC 2.6.1.6
   2-Oxoglutarate + L-Leucine <=> 4MOP + L-Glutamate  (cytosol_0)
   Genes: kb|g.261670.CDS.1276

5. L-Isoleucine:2-oxoglutarate aminotransferase, EC 2.6.1.42
   2-Oxoglutarate + L-Isoleucine <=> 3MOP + L-Glutamate  (cytosol_0)
   Genes: kb|g.261670.CDS.1276

6. L-Valine:2-oxoglutarate aminotransferase, EC 2.6.1.6
   2-Oxoglutarate + L-Valine <=> 3-Methyl-2-oxobutanoate + L-Glutamate  (cytosol_0)
   Genes: kb|g.261670.CDS.1276

7. 3-methylbutanoyl-CoA:enzyme N6-(dihydrolipoyl)lysine, EC 2.3.1.168
   Isovaleryl-CoA + Dihydrolipoamide <=> S-(3-Methylbutanoyl)-dihydrolipoamide-E + CoA  (cytosol_0)
   Genes: kb|g.261670.CDS.286

8. 2 Methyl 3 oxopropanoyl CoA CoA carbonylmutase, EC 5.4.99.2
   L-methylmalonyl-CoA <=> Succinyl-CoA  (cytosol_0)
   Genes: kb|g.261670.CDS.1243

9. (S)-2-methylbutanoyl-CoA:enzyme N6-(dihydrolipoyl)lysine, EC 2.3.1.168
   Dihydrolipoamide + 2-Methylbutyryl-CoA <=> CoA + S-(2-Methylbutanoyl)-dihydrolipoamide-E  (cytosol_0)
   Genes: kb|g.261670.CDS.286

10. (2S,3S)-3-Hydroxy-2-methylbutanoyl-CoA hydro-liase, EC 4.2.1.17
   2-methyl-3-hydroxy-butyryl-CoA <=> H2O + Tiglyl-CoA  (cytosol_0)
   Genes: kb|g.261670.CDS.590 or kb|g.261670.CDS.1700 or kb|g.261670.CDS.401 or kb|g.261670.CDS.702 or kb|g.261670.CDS.1153

11. 2-methylpropanoyl-CoA:enzyme N6-(dihydrolipoyl)lysine, EC 2.3.1.168
   Dihydrolipoamide + Isobutyryl-CoA <=> CoA + S-(2-Methylpropionyl)-dihydrolipoamide  (cytosol_0)
   Genes: kb|g.261670.CDS.286

Subsystem: Valine, leucine and isoleucine degradation